A KEGG organism pathway
Organism: Providencia stuartii BE2467 (Prokaryotes > Bacteria > Enterobacteria > Providencia)
Genes are placed on KEGG's reference pathway by orthology. The organism may not use every step.
Only part of this genome's gene assignments is listed here.

[Reactions]
UDP-N-acetyl-alpha-D-glucosamine => UDP-N-acetyl-3-(1-carboxyvinyl)-D-glucosamine. Phosphoenolpyruvate + UDP-N-acetyl-alpha-D-glucosamine <=> UDP-N-acetyl-3-(1-carboxyvinyl)-D-glucosamine + Orthophosphate (R00660, EC 2.5.1.7). Catalysed by UDP-N-acetylglucosamine 1-carboxyvinyltransferase: BGK56_16465.
UDP-N-acetyl-3-(1-carboxyvinyl)-D-glucosamine => UDP-N-acetylmuramate. UDP-N-acetylmuramate + NAD+ <=> UDP-N-acetyl-3-(1-carboxyvinyl)-D-glucosamine + NADH + H+ (R03191, EC 1.3.1.98). Catalysed by UDP-N-acetylmuramate dehydrogenase: BGK56_14205.
UDP-N-acetylmuramate => UDP-N-acetylmuramoyl-L-alanine. ATP + UDP-N-acetylmuramate + L-Alanine <=> ADP + Orthophosphate + UDP-N-acetylmuramoyl-L-alanine (R03193, EC 6.3.2.8). Catalysed by UDP-N-acetylmuramate--alanine ligase: BGK56_07095.
UDP-N-acetylmuramoyl-L-alanine => UDP-N-acetylmuramoyl-L-alanyl-D-glutamate. ATP + UDP-N-acetylmuramoyl-L-alanine + D-Glutamate <=> ADP + Orthophosphate + UDP-N-acetylmuramoyl-L-alanyl-D-glutamate (R02783, EC 6.3.2.9). Catalysed by UDP-N-acetylmuramoylalanine--D-glutamate ligase: murD (BGK56_07110).
UDP-N-acetylmuramoyl-L-alanyl-gamma-D-glutamyl-L-lysine + D-Alanyl-D-alanine => UDPMurNAc(oyl-L-Ala-D-gamma-Glu-L-Lys-D-Ala-D-Ala). ATP + UDP-N-acetylmuramoyl-L-alanyl-gamma-D-glutamyl-L-lysine + D-Alanyl-D-alanine <=> ADP + Orthophosphate + UDPMurNAc(oyl-L-Ala-D-gamma-Glu-L-Lys-D-Ala-D-Ala) (R04573, EC 6.3.2.10). Catalysed by UDP-N-acetylmuramoyl-tripeptide--D-alanyl-D-alanine ligase: BGK56_07120.
UDPMurNAc(oyl-L-Ala-D-gamma-Glu-L-Lys-D-Ala-D-Ala) + di-trans,poly-cis-Undecaprenyl phosphate => MurAc(oyl-L-Ala-D-gamma-Glu-L-Lys-D-Ala-D-Ala)-diphospho-undecaprenol. UDPMurNAc(oyl-L-Ala-D-gamma-Glu-L-Lys-D-Ala-D-Ala) + di-trans,poly-cis-Undecaprenyl phosphate <=> UMP + MurAc(oyl-L-Ala-D-gamma-Glu-L-Lys-D-Ala-D-Ala)-diphospho-undecaprenol (R05629, EC 2.7.8.13). Catalysed by phospho-N-acetylmuramoyl-pentapeptide-transferase: BGK56_07115.
MurAc(oyl-L-Ala-D-gamma-Glu-L-Lys-D-Ala-D-Ala)-diphospho-undecaprenol => Undecaprenyl-diphospho-N-acetylmuramoyl-(N-acetylglucosamine)-L-alanyl-gamma-D-glutamyl-L-lysyl-D-alanyl-D-alanine. MurAc(oyl-L-Ala-D-gamma-Glu-L-Lys-D-Ala-D-Ala)-diphospho-undecaprenol + UDP-N-acetyl-alpha-D-glucosamine <=> Undecaprenyl-diphospho-N-acetylmuramoyl-(N-acetylglucosamine)-L-alanyl-gamma-D-glutamyl-L-lysyl-D-alanyl-D-alanine + UDP (R05662, EC 2.4.1.227). Catalysed by UDP-N-acetylglucosamine--N-acetylmuramyl-(pentapeptide) pyrophosphoryl-undecaprenol N-acetylglucosamine transferase: BGK56_07100.
UDP-N-acetylmuramoyl-L-alanyl-D-glutamate => UDP-N-acetylmuramoyl-L-alanyl-gamma-D-glutamyl-meso-2,6-diaminopimelate. ATP + UDP-N-acetylmuramoyl-L-alanyl-D-glutamate + meso-2,6-Diaminoheptanedioate <=> ADP + Orthophosphate + UDP-N-acetylmuramoyl-L-alanyl-gamma-D-glutamyl-meso-2,6-diaminopimelate (R02788, EC 6.3.2.13). Catalysed by UDP-N-acetylmuramoyl-L-alanyl-D-glutamate--2,6-diaminopimelate ligase: BGK56_07125.
UDP-N-acetylmuramoyl-L-alanyl-gamma-D-glutamyl-meso-2,6-diaminopimelate + D-Alanyl-D-alanine => UDP-N-acetylmuramoyl-L-alanyl-D-glutamyl-6-carboxy-L-lysyl-D-alanyl-D-alanine. ATP + UDP-N-acetylmuramoyl-L-alanyl-gamma-D-glutamyl-meso-2,6-diaminopimelate + D-Alanyl-D-alanine <=> ADP + Orthophosphate + UDP-N-acetylmuramoyl-L-alanyl-D-glutamyl-6-carboxy-L-lysyl-D-alanyl-D-alanine (R04617, EC 6.3.2.10). Catalysed by UDP-N-acetylmuramoyl-tripeptide--D-alanyl-D-alanine ligase: BGK56_07120.
UDP-N-acetylmuramoyl-L-alanyl-D-glutamyl-6-carboxy-L-lysyl-D-alanyl-D-alanine + di-trans,poly-cis-Undecaprenyl phosphate => Undecaprenyl-diphospho-N-acetylmuramoyl-L-alanyl-D-glutamyl-meso-2,6-diaminopimeloyl-D-alanyl-D-alanine. UDP-N-acetylmuramoyl-L-alanyl-D-glutamyl-6-carboxy-L-lysyl-D-alanyl-D-alanine + di-trans,poly-cis-Undecaprenyl phosphate <=> UMP + Undecaprenyl-diphospho-N-acetylmuramoyl-L-alanyl-D-glutamyl-meso-2,6-diaminopimeloyl-D-alanyl-D-alanine (R05630, EC 2.7.8.13). Catalysed by phospho-N-acetylmuramoyl-pentapeptide-transferase: BGK56_07115.
Undecaprenyl-diphospho-N-acetylmuramoyl-L-alanyl-D-glutamyl-meso-2,6-diaminopimeloyl-D-alanyl-D-alanine => Undecaprenyl-diphospho-N-acetylmuramoyl-(N-acetylglucosamine)-L-alanyl-D-glutamyl-meso-2,6-diaminopimeloyl-D-alanyl-D-alanine. Undecaprenyl-diphospho-N-acetylmuramoyl-L-alanyl-D-glutamyl-meso-2,6-diaminopimeloyl-D-alanyl-D-alanine + UDP-N-acetyl-alpha-D-glucosamine <=> Undecaprenyl-diphospho-N-acetylmuramoyl-(N-acetylglucosamine)-L-alanyl-D-glutamyl-meso-2,6-diaminopimeloyl-D-alanyl-D-alanine + UDP (R05032, EC 2.4.1.227). Catalysed by UDP-N-acetylglucosamine--N-acetylmuramyl-(pentapeptide) pyrophosphoryl-undecaprenol N-acetylglucosamine transferase: BGK56_07100.
UDP-N-acetyl-3-(1-carboxyvinyl)-D-glucosamine => UDP-N-acetylmuramate. UDP-N-acetylmuramate + NADP+ <=> UDP-N-acetyl-3-(1-carboxyvinyl)-D-glucosamine + NADPH + H+ (R03192, EC 1.3.1.98). Catalysed by UDP-N-acetylmuramate dehydrogenase: BGK56_14205.
D-Alanine <=> D-Alanyl-D-alanine. ATP + 2 D-Alanine <=> ADP + Orthophosphate + D-Alanyl-D-alanine (R01150, EC 6.3.2.4). Catalysed by D-alanine-D-alanine ligase: BGK56_02735, ddl (BGK56_07090).
trans,trans-Farnesyl diphosphate => di-trans,poly-cis-Undecaprenyl diphosphate. trans,trans-Farnesyl diphosphate + 8 Isopentenyl diphosphate <=> di-trans,poly-cis-Undecaprenyl diphosphate + 8 Diphosphate (R06447, EC 2.5.1.31). Catalysed by undecaprenyl diphosphate synthase: BGK56_17845.
di-trans,poly-cis-Undecaprenyl diphosphate => di-trans,poly-cis-Undecaprenyl phosphate. di-trans,poly-cis-Undecaprenyl diphosphate + H2O <=> di-trans,poly-cis-Undecaprenyl phosphate + Orthophosphate (R05627, EC 3.6.1.27). Catalysed by undecaprenyl-diphosphatase: BGK56_19185.

[Other genes on the map]
BGK56_07130: peptidoglycan glycosyltransferase FtsI [K03587; EC 3.4.16.4]
BGK56_07105: cell division protein FtsW [K03588; EC 2.4.99.28]
BGK56_16530: monofunctional biosynthetic peptidoglycan transglycosylase [K03814; EC 2.4.99.28]
BGK56_07960: penicillin-binding protein 1B [K05365; EC 2.4.99.28, 3.4.16.4]
BGK56_13015: carboxypeptidase/penicillin-binding protein 1A [K05366; EC 2.4.99.28, 3.4.16.4]
BGK56_06315: penicillin-binding protein 1C [K05367; EC 2.4.99.28]
BGK56_18150: penicillin-binding protein 2 [K05515; EC 3.4.16.4]
BGK56_18145: rod shape-determining protein RodA [K05837; EC 2.4.99.28]
BGK56_18135: serine-type D-Ala-D-Ala carboxypeptidase [K07258; EC 3.4.16.4]
BGK56_19155: serine-type D-Ala-D-Ala carboxypeptidase [K07258; EC 3.4.16.4]
BGK56_15070: serine-type D-Ala-D-Ala carboxypeptidase [K07259; EC 3.4.16.4, 3.4.21.-]

This pathway is Peptidoglycan biosynthesis - Providencia stuartii BE2467.
KEGG pathway psta00550
Class: Metabolism > Glycan biosynthesis and metabolism
